One subsystem of Path2Models BMID000000140993, a genome-scale metabolic model of Planctomyces brasiliensis (strain ATCC 49424 / DSM 5305 / JCM 21570 / NBRC 103401 / IFAM 1448): 1 reaction and 1 gene.
The model assigns no subsystems; reactions are grouped by the KEGG pathway of their KEGG reaction, so a group may be only a fragment of its pathway. Arrows are two-way because the pipeline did not curate directions.

- sedoheptulose 7-phosphate(2-) + 1-deoxy-1-imino-D-erythrose 4-phosphate <=> 3-amino-3-deoxy-D-fructose 6-phosphate + D-ribose 5-phosphate in the intracellular. sedoheptulose-7-phosphate:D-glyceraldehyde-3-phosphate glycolaldehydetransferase (EC 2.2.1.-, 2.2.1.1), encoded by Plabr_3825.

Subsystem: Biosynthesis of ansamycins